Pyrimidine metabolism in Sphingomonas hengshuiensis
Subsystem of KBase model GCF_000935025.1, a genome-scale metabolic model of Sphingomonas hengshuiensis. It holds 35 reactions and 29 genes.
The model file names no subsystems; reactions are grouped by the subsystem or pathway that their identifiers have in BiGG, VMH, KEGG or MetaCyc, so a group may be only a fragment of its pathway.

- ATP + CMP + H+ ⇌ ADP + CDP in the cytosol. ATP:CMP phosphotransferase (EC 2.7.4.14, 2.7.4.25), encoded by TS85_RS02875.
- CDP + trdrd → H2O + dCDP + trdox in the cytosol. 2'-Deoxycytidine diphosphate:oxidized-thioredoxin 2'-oxidoreductase (EC 1.17.4.1), encoded by TS85_RS22640 or TS85_RS22610.
- ATP + dCDP ⇌ ADP + dCTP in the cytosol. ATP:dCDP phosphotransferase (EC 2.7.4.6), encoded by TS85_RS09115.
- H2O + H+ + dCTP → NH3 + dUTP in the cytosol. dCTP aminohydrolase (EC 3.5.4.13), encoded by TS85_RS07015.
- ATP + dUDP ⇌ ADP + dUTP in the cytosol. ATP:dUDP phosphotransferase (EC 2.7.4.6), encoded by TS85_RS09115.
- H2O + dUTP → PPi + 2 H+ + dUMP in the cytosol. dUTP nucleotidohydrolase (EC 3.6.1.19, 3.6.1.23), encoded by TS85_RS13585.
- ATP + Deoxyuridine ⇌ ADP + H+ + dUMP in the cytosol. ATP:deoxyuridine 5'-phosphotransferase (EC 2.7.1.21), encoded by TS85_RS18060.
- H2O + dUMP → Phosphate + Deoxyuridine in the cytosol. 2'-Deoxyuridine 5'-monophosphate phosphohydrolase (EC 3.1.3.5), encoded by TS85_RS12340 or TS85_RS09760.
- 5-10-Methylenetetrahydrofolate + dUMP → dTMP + Dihydrofolate in the cytosol. 5,10-Methylenetetrahydrofolate:dUMP C-methyltransferase (EC 2.1.1.45), encoded by TS85_RS17905.
- H2O + dTMP → Phosphate + Thymidine in the cytosol. Thymidylate 5'-phosphohydrolase (EC 3.1.3.35, 3.1.3.5), encoded by TS85_RS12340.
- ATP + Thymidine ⇌ ADP + H+ + dTMP in the cytosol. ATP:thymidine 5'-phosphotransferase (EC 2.7.1.21), encoded by TS85_RS18060.
- ATP + H+ + dTMP → ADP + dTDP in the cytosol. ATP:dTMP phosphotransferase (EC 2.7.4.12, 2.7.4.13, 2.7.4.9), no gene assigned.
- ATP + dTDP ⇌ ADP + TTP in the cytosol. ATP:dTDP phosphotransferase (EC 2.7.4.6), encoded by TS85_RS09115.
- ATP + H+ + dCMP ⇌ ADP + dCDP in the cytosol. ATP:dCMP phosphotransferase (EC 2.7.4.14, 2.7.4.25), encoded by TS85_RS02875.
- NADPH + H+ + trdox ⇌ NADP + trdrd in the cytosol. NADPH:oxidized-thioredoxin oxidoreductase (EC 1.6.4.5, 1.8.1.9), encoded by TS85_RS22370 and TS85_RS09370 and TS85_RS11335.
- UDP + trdrd → H2O + dUDP + trdox in the cytosol. 2'-Deoxyuridine 5'-diphosphate:oxidized-thioredoxin 2'-oxidoreductase (EC 1.17.4.1), encoded by TS85_RS22640 or TS85_RS22610.
- ATP + CDP ⇌ ADP + CTP in the cytosol. ATP:CDP phosphotransferase (EC 2.7.4.6), encoded by TS85_RS09115.
- ATP + NH3 + UTP ⇌ ADP + Phosphate + CTP + 2 H+ in the cytosol. UTP:ammonia ligase(ADP-forming) (EC 6.3.4.2), encoded by TS85_RS05990.
- H2O + CTP + H+ → NH3 + UTP in the cytosol. CTP aminohydrolase (EC 3.5.4.13), encoded by TS85_RS07015.
- H2O + ATP + L-Glutamine + UTP → ADP + Phosphate + L-Glutamate + CTP + 2 H+ in the cytosol. UTP:L-glutamine amido-ligase (ADP-forming) (EC 6.3.4.2), encoded by TS85_RS05990.
- ATP + UDP ⇌ ADP + UTP in the cytosol. ATP:UDP phosphotransferase (EC 2.7.4.6), encoded by TS85_RS09115.
- H2O + dCMP → Phosphate + Deoxycytidine in the cytosol. 2'-Deoxycytidine 5'-monophosphate phosphohydrolase (EC 3.1.3.-, 3.1.3.5), encoded by TS85_RS12340.
- H2O + H+ + Deoxycytidine → NH3 + Deoxyuridine in the cytosol. Deoxycytidine aminohydrolase (EC 3.5.4.14, 3.5.4.5), encoded by TS85_RS09290.
- PRPP + Orotate → PPi + H+ + Orotidylic acid in the cytosol. Orotidine-5'-phosphate:diphosphate phospho-alpha-D-ribosyl-transferase (EC 2.4.2.10), encoded by TS85_RS16830.
- H+ + Orotidylic acid → CO2 + UMP in the cytosol. orotidine-5'-phosphate carboxy-lyase (UMP-forming) (EC 4.1.1.23), encoded by TS85_RS06955.
- H2O + UMP → Phosphate + Uridine in the cytosol. Uridine 5'-monophosphate phosphohydrolase (EC 3.1.3.5), encoded by TS85_RS12340.
- ATP + H+ + UMP → ADP + UDP in the cytosol. ATP:UMP phosphotransferase (EC 2.7.4.14, 2.7.4.22, 2.7.4.4), no gene assigned.
- H2O + S-Dihydroorotate ⇌ H+ + N-Carbamoyl-L-aspartate in the cytosol. (S)-Dihydroorotate amidohydrolase (EC 3.5.2.3), encoded by TS85_RS11855 and TS85_RS16960.
- H2O + CMP → Phosphate + Cytidine in the cytosol. Cytidine-5'-monophosphate phosphohydrolase (EC 3.1.3.5, 3.1.3.91), encoded by TS85_RS12340.
- ITP + Cytidine ⇌ CMP + H+ + IDP in the cytosol. ITP:cytidine 5'-phosphotransferase (EC 2.7.1.48), encoded by TS85_RS02875.
- H2O + H+ + Cytidine → NH3 + Uridine in the cytosol. Cytidine aminohydrolase (EC 3.5.4.5), encoded by TS85_RS09290.
- Uracil + ribose-5-phosphate → H2O + Pseudouridine 5'-phosphate in the cytosol. uracil hydro-lyase (adding D-ribose 5-phosphate;pseudouridine-5'-phosphate-forming) (EC 3.2.-.-, 4.2.1.70), encoded by (TS85_RS18055 and TS85_RS06165) or (TS85_RS09570 and TS85_RS06895 and TS85_RS10615 and TS85_RS00585).
- H2O + UppppU → UTP + H+ + UMP in the cytosol. P1,P4-bis(5'-uridyl)-tetraphosphate uridylohydrolase (EC 3.6.1.17), encoded by TS85_RS00480.
- H2O + 2 ATP + L-Glutamine + H2CO3 → 2 ADP + Phosphate + L-Glutamate + 2 H+ + Carbamoylphosphate in the cytosol. hydrogen-carbonate:L-glutamine amido-ligase (ADP-forming, carbamate-phosphorylating) (EC 6.3.5.5), encoded by TS85_RS06475 and TS85_RS06460.
- L-Aspartate + Carbamoylphosphate → Phosphate + H+ + N-Carbamoyl-L-aspartate in the cytosol. Carbamoyl-phosphate:L-aspartate carbamoyltransferase (EC 2.1.3.2), encoded by TS85_RS11850.

Genes: TS85_RS02875, TS85_RS09115, TS85_RS12340, TS85_RS06955, TS85_RS16830, TS85_RS11855, TS85_RS16960, TS85_RS18060, TS85_RS18055, TS85_RS06165, TS85_RS09570, TS85_RS06895, TS85_RS10615, TS85_RS00585, TS85_RS05990, TS85_RS11850, TS85_RS00480, TS85_RS07015, TS85_RS06475, TS85_RS06460, TS85_RS09290, TS85_RS22640, TS85_RS22610, TS85_RS09760, TS85_RS13585, TS85_RS22370, TS85_RS09370, TS85_RS11335, TS85_RS17905